Cell wall biosynthesis in Enterococcus gilvus CR1
Subsystem of AGORA2 Enterococcus gilvus CR1, a genome-scale metabolic model of Enterococcus gilvus CR1, version 2.01. It holds 66 reactions and 28 genes.

reaction | equation | compartment | EC | gene rule | PMID
CDPGLYCGPT: CDP-glycerol polyglycerophosphate glycerophosphotransferase | N-Acetyl-beta-D-mannosaminyl-1,4-N-acetyl-D- glucosaminyldiphosphoundecaprenol + 45 CDPglycerol <-> 45 CMP + 45 H+ + Prenol-45n teichoic acid | cytosol | - | unknown gene and EGCR1_RS08055 | -
ALAPGPL: D-alanine-polyphosphoribitol ligase | 45 D-alanine + 45 ATP + Prenol-45n teichoic acid -> 45 AMP + 45 H2O + 45 Diphosphate + Prenol-45n teichoic acid-alanine substituted | cytosol | - | dltA and dltC and dltB and dltD | -
TECAAE: Teichoic acid D-alanine substituted export | Peptidoglycan polymer (n-1 subunits) + Prenol-45n teichoic acid-alanine substituted <-> glycerol teichoic acid (n=45), linked, D-ala substituted + Undecaprenyl phosphate | cytosol | - | EGCR1_RS08115 and (EGCR1_RS08110 or EGCR1_RS09415) | -
ACGAMT: UDP-N-acetylglucosamine:undecaprenylphosphate N-acetylglucosamine -1-phosphate transferase | UDP-N-acetyl-alpha-D-glucosamine(2-) + Undecaprenyl phosphate -> UMP + Undecaprenyl diphospho N-acetyl-glucosamine | cytosol | 2.7.8.33 | EGCR1_RS08165 | -
TECA4S: Minor teichoic acid synthesis (n=30) | H2O + 30 UDP-N-acetyl-D-galactosamine(2-) + 30 UDPglucose <-> minor teichoic acid (acetylgalactosamine glucose phosphate, n=30) + 30 UDP + 30 UMP | cytosol | - | - | -
PAPPT2: phospho-N-acetylmuramoyl-pentapeptide-transferase (gamma-glutamate) | UDP-N-acetylmuramoyl-L-alanyl-gamma-D-glutamyl-L-lysyl-D-alanyl-D-alanine + Undecaprenyl phosphate -> Undecaprenyl-diphospho-N-acetylmuramoyl-L-alanyl-gamma-D-glutamyl-L-lysyl-D-alanyl-D-alanine + UMP | cytosol | 2.7.8.13 | mraY | -
UAGPT2: UDP-N-acetylglucosamine-N-acetylmuramyl-(pentapeptide)pyrophosphoryl-undecaprenol N-acetylglucosamine transferase | Undecaprenyl-diphospho-N-acetylmuramoyl-L-alanyl-gamma-D-glutamyl-L-lysyl-D-alanyl-D-alanine + UDP-N-acetyl-alpha-D-glucosamine(2-) -> H+ + Undecaprenyl-diphospho-N-acetylmuramoyl-(N-acetylglucosamine)-L-alanyl-gamma-D-glutamyl-L-lysyl-D-alanyl-D-alanine + UDP | cytosol | 2.4.1.227 | murG | -
GLNSP2: glutamine synthetase (uaaGgla) | ATP + Ammonium + Undecaprenyl-diphospho-N-acetylmuramoyl-(N-acetylglucosamine)-L-alanyl-gamma-D-glutamyl-L-lysyl-D-alanyl-D-alanine -> ADP + H+ + phosphate + Undecaprenyl-diphospho-N-acetylmuramoyl-(N-acetylglucosamine)-L-alanyl-D-isoglutaminyl-L-lysyl-D-alanyl-D-alanine | cytosol | 6.3.1.2 | glnA | -
PAPPT3: phospho-N-acetylmuramoyl-pentapeptide-transferase (meso-2,6-diaminopimelate) | Undecaprenyl phosphate + UDP-N-acetylmuramoyl-L-alanyl-D-glutamyl-meso-2,6-diaminopimeloyl-D-alanyl-D-alanine -> Undecaprenyl-diphospho-N-acetylmuramoyl-L-alanyl-D-glutamyl-meso-2,6-diaminopimeloyl-D-alanyl-D-alanine + UMP | cytosol | 2.7.8.13 | mraY | -
UAGPT3: UDP-N-acetylglucosamine-N-acetylmuramyl-(pentapeptide)pyrophosphoryl-undecaprenol N-acetylglucosamine transferase | UDP-N-acetyl-alpha-D-glucosamine(2-) + Undecaprenyl-diphospho-N-acetylmuramoyl-L-alanyl-D-glutamyl-meso-2,6-diaminopimeloyl-D-alanyl-D-alanine -> H+ + Undecaprenyl-diphospho-N-acetylmuramoyl-(N-acetylglucosamine)-L-ala-D-glu-meso-2,6-diaminopimeloyl-D-ala-D-ala + UDP | cytosol | 2.4.1.227 | murG | -
GLNSP3: glutamine synthetase (uaagmda) | ATP + Ammonium + Undecaprenyl-diphospho-N-acetylmuramoyl-(N-acetylglucosamine)-L-ala-D-glu-meso-2,6-diaminopimeloyl-D-ala-D-ala -> ADP + H+ + phosphate + Undecaprenyl-diphospho-N-acetylmuramoyl-(N-acetylglucosamine)-L-alanyl-D-glutaminyl-meso-2,6-diaminopimeloyl-D-alanyl-D-alanine | cytosol | 6.3.1.2 | glnA | -
PEPGLY: Peptidoglycan subunit synthesis | Peptidoglycan polymer (n-1 subunits) + H+ + Undecaprenyl-diphospho-N-acetylmuramoyl-(N-acetylglucosamine)-L-ala-D-glu-meso-2,6-diaminopimeloyl-D-ala-D-ala -> Peptidoglycan polymer (n subunits) + CO2 + Undecaprenyl diphosphate | cytosol | - | EGCR1_RS10700 or EGCR1_RS16230 or EGCR1_RS01825 or EGCR1_RS05285 | -
UDCPDP: undecaprenyl-diphosphatase | H2O + Undecaprenyl diphosphate -> H+ + phosphate + Undecaprenyl phosphate | cytosol | 3.6.1.27 | EGCR1_RS05720 | -
TECAGE: Teichoic acid glucose substituted export | Peptidoglycan polymer (n-1 subunits) + Prenol-45n teichoic acid-glucose substituted <-> glycerol teichoic acid (n=45), linked, glucose substituted + Undecaprenyl phosphate | cytosol | - | EGCR1_RS08115 and (EGCR1_RS08110 or EGCR1_RS09415) | -
TECAUE: Teichoic acid unsubstituted export | Peptidoglycan polymer (n-1 subunits) + Prenol-45n teichoic acid <-> glycerol teichoic acid (n=45), linked, unsubstituted + Undecaprenyl phosphate | cytosol | - | (EGCR1_RS09415 or EGCR1_RS08110) and EGCR1_RS08115 | -
PGPGT: Polyglycerol-phosphate alpha-glucosyltransferase | Prenol-45n teichoic acid + 45 UDPglucose <-> 45 H+ + Prenol-45n teichoic acid-glucose substituted + 45 UDP | cytosol | - | EGCR1_RS17765 | -
G1PACT: glucosamine-1-phosphate N-acetyltransferase | Acetyl-CoA + D-Glucosamine 1-phosphate -> N-Acetyl-D-glucosamine 1-phosphate + CoA + H+ | cytosol | 2.3.1.157 | glmU and glmU | -
GLNSP1: glutamine synthetase (uaaAgld) | ATP + Ammonium + Undecaprenyl-diphospho-N-acetylmuramoyl-(N-acetylglucosamine)-L-alanyl-D-glutamyl-L-lysyl-D-alanyl-D-alanine -> ADP + H+ + phosphate + Undecaprenyl-diphospho-N-acetylmuramoyl-(N-acetylglucosamine)-L-alanyl-D-glutaminyl-L-lysyl-D-alanyl-D-alanine | cytosol | 6.3.1.2 | glnA | -
HDG3PACT: Hexadecanoyl(palmitoyl)-glycerol-3-phosphate O-acyltransferase | Glycerol 3-phosphate + fa6coa,Iso-C16:0 CoA Isohexadecanoyl-CoA <-> 1-hexadecanoyl-sn-glycerol 3-phosphate + CoA | cytosol | - | plsX and plsY | -
PGAMT: phosphoglucosamine mutase | D-Glucosamine 1-phosphate <-> D-Glucosamine 6-phosphate | cytosol | 5.4.2.10 | glmM | -
SGAT: Stearoyl-glycerol-3-phosphate O-acyltransferase | Glycerol 3-phosphate + Stearoyl-CoA (n-C18:0CoA) -> 1-octadecanoyl-sn-glycerol 3-phosphate + CoA | cytosol | - | plsY and plsX | -
TDG3PACT: Tetradecanoyl-CoA(myristoyl)-glycerol-3-phosphate O-acyltransferase | Glycerol 3-phosphate + Tetradecanoyl-CoA (n-C14:0CoA) <-> 1-tetradecanoyl-sn-glycerol 3-phosphate + CoA | cytosol | - | plsX and plsY | -
TDPDRE: DTDP-4-Dehydrorhamnose 3, 5-Epimerase | dTDP-4-dehydro-6-deoxy-alpha-D-glucose(2-) -> dTDP-4-dehydro-6-deoxy-L-mannose(2-) | cytosol | 5.1.3.13 | rfbC | -
TECA1S140: myristoyl-lipoteichoic acid synthesis (n=24), linked, unsubstituted | 24 CDPglycerol + Diglucosyl-1,2 dimyristoylglycerol <-> 24 CMP + 24 H+ + Myristoyllipoteichoic acid (n=24), linked, unsubstituted | cytosol | 2.7.8.12 | EGCR1_RS08055 | -
TECA2S140: Myristoyl-lipoteichoic acid synthesis n=24 linked glucose substituted | Myristoyllipoteichoic acid (n=24), linked, unsubstituted + 24 UDPglucose <-> 24 H+ + Myristoyllipoteichoic acid (n=24), linked, glucose substituted + 24 UDP | cytosol | - | EGCR1_RS17765 | -
TECA3S140: Myristoyl-lipoteichoic acid synthesis n=24 unlinked D-alanine substituted | 24 D-alanine + 24 ATP + Myristoyllipoteichoic acid (n=24), linked, unsubstituted -> 24 AMP + 24 H2O + Myristoyllipoteichoic acid (n=24), linked, D-alanine substituted + 24 Diphosphate | cytosol | - | dltD | -
TECA5S140: myristoyl-lipoteichoic acid synthesis (n=24), linked, N-acetylglucosamine substituted | Myristoyllipoteichoic acid (n=24), linked, unsubstituted + 24 UDP-N-acetyl-alpha-D-glucosamine(2-) <-> 24 H+ + Myristoyllipoteichoic acid (n=24), linked, N-acetyl-D-glucosamine + 24 UDP | cytosol | 2.7.8.- | EGCR1_RS08165 | -
TECA1S160: palmitoyl-lipoteichoic acid synthesis (n=24), linked, unsubstituted | 24 CDPglycerol + Diglucosyl-1,2 dipalmitoylglycerol <-> 24 CMP + 24 H+ + Palmitoyllipoteichoic acid (n=24), linked, unsubstituted | cytosol | 2.7.8.12 | EGCR1_RS08055 | -
TECA2S160: Palmitoyl-lipoteichoic acid synthesis n=24 linked glucose substituted | Palmitoyllipoteichoic acid (n=24), linked, unsubstituted + 24 UDPglucose <-> 24 H+ + Palmitoyllipoteichoic acid (n=24), linked, glucose substituted + 24 UDP | cytosol | - | EGCR1_RS17765 | -
TECA3S160: Palmitoyl-lipoteichoic acid synthesis n=24 unlinked D-alanine substituted | 24 D-alanine + 24 ATP + Palmitoyllipoteichoic acid (n=24), linked, unsubstituted -> 24 AMP + 24 H2O + Palmitoyllipoteichoic acid (n=24), linked, D-alanine substituted + 24 Diphosphate | cytosol | - | dltD | -
TECA5S160: palmitoyl-lipoteichoic acid synthesis (n=24), linked, N-acetylglucosamine substituted | Palmitoyllipoteichoic acid (n=24), linked, unsubstituted + 24 UDP-N-acetyl-alpha-D-glucosamine(2-) <-> 24 H+ + Palmitoyllipoteichoic acid (n=24), linked, N-acetyl-D-glucosamine + 24 UDP | cytosol | 2.7.8.- | EGCR1_RS08165 | -
TECA1S180: stearoyl-lipoteichoic acid synthesis (n=24), linked, unsubstituted | 24 CDPglycerol + Diglucosyl-1,2 distearoylglycerol <-> 24 CMP + 24 H+ + Stearoyllipoteichoic acid (n=24), linked, unsubstituted | cytosol | 2.7.8.12 | EGCR1_RS08055 | -
TECA2S180: Stearoyl-lipoteichoic acsd synthesis n=24 linked glucose substituted | Stearoyllipoteichoic acid (n=24), linked, unsubstituted + 24 UDPglucose <-> 24 H+ + Stearoyllipoteichoic acid (n=24), linked, glucose substituted + 24 UDP | cytosol | - | EGCR1_RS17765 | -
TECA3S180: Stearoyl-lipoteichoic acid synthesis n=24 unlinked D-alanine substituted | 24 D-alanine + 24 ATP + Stearoyllipoteichoic acid (n=24), linked, unsubstituted -> 24 AMP + 24 H2O + 24 Diphosphate + Stearoyllipoteichoic acid (n=24), linked, D-alanine substituted | cytosol | - | dltD | -
TECA5S180: stearoyl-lipoteichoic acid synthesis (n=24), linked, N-acetylglucosamine substituted | Stearoyllipoteichoic acid (n=24), linked, unsubstituted + 24 UDP-N-acetyl-alpha-D-glucosamine(2-) <-> 24 H+ + Stearoyllipoteichoic acid (n=24), linked, N-acetyl-D-glucosamine + 24 UDP | cytosol | 2.7.8.- | EGCR1_RS08165 | -
TECA1SAI15: anteisopentadecanoyl-lipoteichoic acid synthesis (n=24), linked, unsubstituted | 24 CDPglycerol + Diglucosyl-1,2 dianteisopentadecanoylglycerol <-> Anteisopentadecanoyllipoteichoic acid (n=24), linked, unsubstituted + 24 CMP + 24 H+ | cytosol | 2.7.8.12 | EGCR1_RS08055 | -
TECA2SAI15: Anteisopentadecanoyl-lipoteichoic acid synthesis n=24 linked glucose substituted | Anteisopentadecanoyllipoteichoic acid (n=24), linked, unsubstituted + 24 UDPglucose <-> Anteisopentadecanoyllipoteichoic acid (n=24), linked, glucose substituted + 24 H+ + 24 UDP | cytosol | - | EGCR1_RS17765 | -
TECA3SAI15: Anteisopentadecanoyl-lipoteichoic acid synthesis n=24 unlinked D-alanine substituted | Anteisopentadecanoyllipoteichoic acid (n=24), linked, unsubstituted + 24 D-alanine + 24 ATP -> Anteisopentadecanoyllipoteichoic acid (n=24), linked, D-alanine substituted + 24 AMP + 24 H2O + 24 Diphosphate | cytosol | - | dltD | -
TECA5SAI15: anteisopentadecanoyl-lipoteichoic acid synthesis (n=24), linked, N-acetylglucosamine substituted | Anteisopentadecanoyllipoteichoic acid (n=24), linked, unsubstituted + 24 UDP-N-acetyl-alpha-D-glucosamine(2-) <-> Anteisopentadecanoyllipoteichoic acid (n=24), linked, N-acetyl-D-glucosamine + 24 H+ + 24 UDP | cytosol | 2.7.8.- | EGCR1_RS08165 | -
TECA1SAI17: anteisoheptadecanoyl-lipoteichoic acid synthesis (n=24), linked, unsubstituted | 24 CDPglycerol + Diglucosyl-1,2 dianteisoheptadecanoylglycerol <-> Anteisoheptadecanoyllipoteichoic acid (n=24), linked, unsubstituted + 24 CMP + 24 H+ | cytosol | 2.7.8.12 | EGCR1_RS08055 | -
TECA2SAI17: Anteisoheptadecanoyl-lipoteichoic acid synthesis n=24 linked glucose substituted | Anteisoheptadecanoyllipoteichoic acid (n=24), linked, unsubstituted + 24 UDPglucose <-> Anteisoheptadecanoyllipoteichoic acid (n=24), linked, glucose substituted + 24 H+ + 24 UDP | cytosol | - | EGCR1_RS17765 | -
TECA3SAI17: Anteisoheptadecanoyl-lipoteichoic acid synthesis n=24 unlinked D-alanine substituted | Anteisoheptadecanoyllipoteichoic acid (n=24), linked, unsubstituted + 24 D-alanine + 24 ATP -> Anteisoheptadecanoyllipoteichoic acid (n=24), linked, D-alanine substituted + 24 AMP + 24 H2O + 24 Diphosphate | cytosol | - | dltD | -
TECA5SAI17: anteisoheptadecanoyl-lipoteichoic acid synthesis (n=24), linked, N-acetylglucosamine substituted | Anteisoheptadecanoyllipoteichoic acid (n=24), linked, unsubstituted + 24 UDP-N-acetyl-alpha-D-glucosamine(2-) <-> Anteisoheptadecanoyllipoteichoic acid (n=24), linked, N-acetyl-D-glucosamine + 24 H+ + 24 UDP | cytosol | 2.7.8.- | EGCR1_RS08165 | -
TECA1SI14: isotetradecanoyl-lipoteichoic acid synthesis (n=24), linked, unsubstituted | 24 CDPglycerol + Diglucosyl-1,2 diisotetradecanoylglycerol <-> 24 CMP + 24 H+ + Isotetradecanoyllipoteichoic acid (n=24), linked, unsubstituted | cytosol | 2.7.8.12 | EGCR1_RS08055 | -
TECA2SI14: Isotetradecanoyl-lipoteichoic acid synthesis n=24 linked glucose substituted | Isotetradecanoyllipoteichoic acid (n=24), linked, unsubstituted + 24 UDPglucose <-> 24 H+ + Isotetradecanoyllipoteichoic acid (n=24), linked, glucose substituted + 24 UDP | cytosol | - | EGCR1_RS17765 | -
TECA3SI14: Isotetradecanoyl-lipoteichoic acid synthesis n=24 unlinked D-alanine substituted | 24 D-alanine + 24 ATP + Isotetradecanoyllipoteichoic acid (n=24), linked, unsubstituted -> 24 AMP + 24 H2O + Isotetradecanoyllipoteichoic acid (n=24), linked, D-alanine substituted + 24 Diphosphate | cytosol | - | dltD | -
TECA5SI14: isotetradecanoyl-lipoteichoic acid synthesis (n=24), linked, N-acetylglucosamine substituted | Isotetradecanoyllipoteichoic acid (n=24), linked, unsubstituted + 24 UDP-N-acetyl-alpha-D-glucosamine(2-) <-> 24 H+ + Isotetradecanoyllipoteichoic acid (n=24), linked, N-acetyl-D-glucosamine + 24 UDP | cytosol | 2.7.8.- | EGCR1_RS08165 | -
TECA1SI15: isopentadecanoyl-lipoteichoic acid synthesis (n=24), linked, unsubstituted | 24 CDPglycerol + Diglucosyl-1,2 diisopentadecanoylglycerol <-> 24 CMP + 24 H+ + Isopentadecanoyllipoteichoic acid (n=24), linked, unsubstituted | cytosol | 2.7.8.12 | EGCR1_RS08055 | -
TECA2SI15: Isopentadecanoyl-lipoteichoic acid synthesis n=24 linked glucose substituted | Isopentadecanoyllipoteichoic acid (n=24), linked, unsubstituted + 24 UDPglucose <-> 24 H+ + Isopentadecanoyllipoteichoic acid (n=24), linked, glucose substituted + 24 UDP | cytosol | - | EGCR1_RS17765 | -
TECA3SI15: Isopentadecanoyl-lipoteichoic acid synthesis n=24 unlinked D-alanine substituted | 24 D-alanine + 24 ATP + Isopentadecanoyllipoteichoic acid (n=24), linked, unsubstituted -> 24 AMP + 24 H2O + Isopentadecanoyllipoteichoic acid (n=24), linked, D-alanine substituted + 24 Diphosphate | cytosol | - | dltD | -
TECA5SI15: isopentadecanoyl-lipoteichoic acid synthesis (n=24), linked, N-acetylglucosamine substituted | Isopentadecanoyllipoteichoic acid (n=24), linked, unsubstituted + 24 UDP-N-acetyl-alpha-D-glucosamine(2-) <-> 24 H+ + Isopentadecanoyllipoteichoic acid (n=24), linked, N-acetyl-D-glucosamine + 24 UDP | cytosol | 2.7.8.- | EGCR1_RS08165 | -
TECA1SI16: isohexadecanoyl-lipoteichoic acid synthesis (n=24), linked, unsubstituted | 24 CDPglycerol + Diglucosyl-1,2 diisohexadecanoylglycerol <-> 24 CMP + 24 H+ + Isohexadecanoyllipoteichoic acid (n=24), linked, unsubstituted | cytosol | 2.7.8.12 | EGCR1_RS08055 | -
TECA2SI16: Isohexadecanoyl-lipoteichoic acid synthesis n=24 linked glucose substituted | Isohexadecanoyllipoteichoic acid (n=24), linked, unsubstituted + 24 UDPglucose <-> 24 H+ + Isohexadecanoyllipoteichoic acid (n=24), linked, glucose substituted + 24 UDP | cytosol | - | EGCR1_RS17765 | -
TECA3SI16: Isohexadecanoyl-lipoteichoic acid synthesis n=24 unlinked D-alanine substituted | 24 D-alanine + 24 ATP + Isohexadecanoyllipoteichoic acid (n=24), linked, unsubstituted -> 24 AMP + 24 H2O + Isohexadecanoyllipoteichoic acid (n=24), linked, D-alanine substituted + 24 Diphosphate | cytosol | - | dltD | -
TECA5SI16: isohexadecanoyl-lipoteichoic acid synthesis (n=24), linked, N-acetylglucosamine substituted | Isohexadecanoyllipoteichoic acid (n=24), linked, unsubstituted + 24 UDP-N-acetyl-alpha-D-glucosamine(2-) <-> 24 H+ + Isohexadecanoyllipoteichoic acid (n=24), linked, N-acetyl-D-glucosamine + 24 UDP | cytosol | 2.7.8.- | EGCR1_RS08165 | -
TECA1SI17: isoheptadecanoyl-lipoteichoic acid synthesis (n=24), linked, unsubstituted | 24 CDPglycerol + Diglucosyl-1,2 diisoheptadecanoylglycerol <-> 24 CMP + 24 H+ + Isoheptadecanoyllipoteichoic acid (n=24), linked, unsubstituted | cytosol | 2.7.8.12 | EGCR1_RS08055 | -
TECA2SI17: Isoheptadecanoyl-lipoteichoic acid synthesis n=24 linked glucose substituted | Isoheptadecanoyllipoteichoic acid (n=24), linked, unsubstituted + 24 UDPglucose <-> 24 H+ + Isoheptadecanoyllipoteichoic acid (n=24), linked, glucose substituted + 24 UDP | cytosol | - | EGCR1_RS17765 | -
TECA3SI17: Isoheptadecanoyl-lipoteichoic acid synthesis n=24 unlinked D-alanine substituted | 24 D-alanine + 24 ATP + Isoheptadecanoyllipoteichoic acid (n=24), linked, unsubstituted -> 24 AMP + 24 H2O + Isoheptadecanoyllipoteichoic acid (n=24), linked, D-alanine substituted + 24 Diphosphate | cytosol | - | dltD | -
TECA5SI17: isoheptadecanoyl-lipoteichoic acid synthesis (n=24), linked, N-acetylglucosamine substituted | Isoheptadecanoyllipoteichoic acid (n=24), linked, unsubstituted + 24 UDP-N-acetyl-alpha-D-glucosamine(2-) <-> 24 H+ + Isoheptadecanoyllipoteichoic acid (n=24), linked, N-acetyl-D-glucosamine + 24 UDP | cytosol | 2.7.8.- | EGCR1_RS08165 | -
UAPGR: UDP-N-acetylenolpyruvoylglucosamine reductase | H+ + NADPH + UDP-N-acetyl-3-O-(1-carboxyvinyl)-D-glucosamine -> NADP+ + UDP-N-acetylmuramate | cytosol | 1.1.1.158 | murB | -
UAMAS: UDP-N-acetylmuramoyl-L-alanine synthetase | L-alanine + ATP + UDP-N-acetylmuramate -> ADP + H+ + phosphate + UDP-N-acetylmuramoyl-L-alanine | cytosol | 6.3.2.8 | murC | -
UAMAGS: UDP-N-acetylmuramoyl-L-alanyl-D-glutamate synthetase | ATP + D-Glutamate + UDP-N-acetylmuramoyl-L-alanine -> ADP + H+ + phosphate + UDP-N-acetylmuramoyl-L-alanyl-D-glutamate | cytosol | 6.3.2.9 | murD | -
UAAGDS: UDP-N-acetylmuramoyl-L-alanyl-D-glutamyl-meso-2,6-diaminopimelate synthetase | meso-2,6-Diaminoheptanedioate + ATP + UDP-N-acetylmuramoyl-L-alanyl-D-glutamate -> ADP + H+ + phosphate + UDP-N-acetylmuramoyl-L-alanyl-D-gamma-glutamyl-meso-2,6-diaminopimelate | cytosol | 6.3.2.13 | - | -
UGMDDS: UDP-N-acetylmuramoyl-L-alanyl-D-glutamyl-meso-2,6-diaminopimeloyl-D-alanyl-D-alanine synthetase | D-Alanyl-D-alanine + ATP + UDP-N-acetylmuramoyl-L-alanyl-D-gamma-glutamyl-meso-2,6-diaminopimelate -> ADP + H+ + phosphate + UDP-N-acetylmuramoyl-L-alanyl-D-glutamyl-meso-2,6-diaminopimeloyl-D-alanyl-D-alanine | cytosol | 6.3.2.15 | - | -
UDCPDPS: Undecaprenyl diphosphate synthase | Farnesyl diphosphate + 8 Isopentenyl diphosphate -> 8 Diphosphate + Undecaprenyl diphosphate | cytosol | 2.5.1.31 | EGCR1_RS07540 | -
URFGTT | 2-Octaprenyl-6-methoxy-1,4-benzoquinone + S-Adenosyl-L-methionine -> 2-Octaprenyl-3-methyl-6-methoxy-1,4-benzoquinone + S-Adenosyl-L-homocysteine + H+ | cytosol | 2.1.1.- | EGCR1_RS16750 | -